A KEGG organism pathway
Organism: Burkholderia multivorans DDS 15A-1 (Prokaryotes > Bacteria > Betaproteobacteria > Burkholderia)
Genes are placed on KEGG's reference pathway by orthology. The organism may not use every step.

Reaction sequence 1:
Step 1: L-Serine <=> O-Acetyl-L-serine. L-Serine + Acetyl-CoA <=> O-Acetyl-L-serine + CoA (R00586, EC 2.3.1.30). Catalysed by serine O-acetyltransferase: DM80_4505, cysE (DM80_2889).
Step 2: O-Acetyl-L-serine + Hydrogen sulfide => L-Cysteine. O-Acetyl-L-serine + Hydrogen sulfide <=> L-Cysteine + Acetate (R00897, EC 2.5.1.47). Catalysed by cysteine synthase: cysK (DM80_5988).

Reaction sequence 2 (genes listed for only part of it):
Step 1: L-Aspartate => 4-Phospho-L-aspartate. ATP + L-Aspartate <=> ADP + 4-Phospho-L-aspartate (R00480, EC 2.7.2.4). Catalysed by aspartate kinase: DM80_2898.
Step 2: 4-Phospho-L-aspartate => L-Aspartate 4-semialdehyde. L-Aspartate 4-semialdehyde + Orthophosphate + NADP+ <=> 4-Phospho-L-aspartate + NADPH + H+ (R02291, EC 1.2.1.11). Catalysed by aspartate-semialdehyde dehydrogenase: asd (DM80_3829).
Step 3: L-Aspartate 4-semialdehyde <=> L-Homoserine. L-Homoserine + NAD+ <=> L-Aspartate 4-semialdehyde + NADH + H+ (R01773, EC 1.1.1.3). Catalysed by homoserine dehydrogenase: DM80_3172. Alternatively: L-Homoserine + NADP+ <=> L-Aspartate 4-semialdehyde + NADPH + H+ (R01775, EC 1.1.1.3). Catalysed by homoserine dehydrogenase: DM80_3172.
Step 4: L-Homoserine <=> O-Succinyl-L-homoserine. Succinyl-CoA + L-Homoserine <=> CoA + O-Succinyl-L-homoserine (R01777, EC 2.3.1.46). Catalysed by homoserine O-acetyltransferase/O-succinyltransferase: metX (DM80_1811).
Step 5: O-Succinyl-L-homoserine => L-Cystathionine. Reaction R03260. No gene is listed for this step.
Step 6: From the product of step 3: L-Homoserine => O-Phospho-L-homoserine. Reaction R01771. No gene is listed for this step.
Step 7: O-Phospho-L-homoserine => L-Cystathionine. Reaction R13363. No gene is listed for this step.
Step 8: L-Cystathionine => L-Homocysteine. L-Cystathionine + H2O <=> L-Homocysteine + Ammonia + Pyruvate (R01286, EC 4.4.1.13). Catalysed by cysteine-S-conjugate beta-lyase: metC (DM80_3244).
Step 9: L-Homocysteine => L-Methionine. 5-Methyltetrahydrofolate + L-Homocysteine <=> Tetrahydrofolate + L-Methionine (R00946, EC 2.1.1.13). Catalysed by 5-methyltetrahydrofolate--homocysteine methyltransferase: metH (DM80_2002), DM80_2003. Alternatively: 5-Methyltetrahydropteroyltri-L-glutamate + L-Homocysteine <=> Tetrahydropteroyltri-L-glutamate + L-Methionine (R04405, EC 2.1.1.14). Catalysed by 5-methyltetrahydropteroyltriglutamate--homocysteine methyltransferase: metE (DM80_4823).

Reaction sequence 3 (genes listed for only part of it):
Step 1: L-Methionine => S-Adenosyl-L-methionine. Orthophosphate + Diphosphate + S-Adenosyl-L-methionine <=> ATP + L-Methionine + H2O (R00177, EC 2.5.1.6). Catalysed by S-adenosylmethionine synthetase: metK (DM80_1834).
Step 2: S-Adenosyl-L-methionine => S-Adenosyl-L-homocysteine. Reaction R04858. No gene is listed for this step.
Step 3: S-Adenosyl-L-homocysteine => L-Homocysteine. S-Adenosyl-L-homocysteine + H2O <=> Adenosine + L-Homocysteine (R00192, EC 3.13.2.1). Catalysed by adenosylhomocysteinase: ahcY (DM80_1507).
Step 4: L-Serine + L-Homocysteine => L-Cystathionine. Reaction R01290. No gene is listed for this step.

Further reactions:
- S-Adenosylmethioninamine => 5'-Methylthioadenosine. S-Adenosylmethioninamine + Putrescine <=> 5'-Methylthioadenosine + Spermidine (R01920, EC 2.5.1.16). Catalysed by spermidine synthase: DM80_1034.
- 5'-Methylthioadenosine => 5-Methylthio-D-ribose. 5'-Methylthioadenosine + H2O <=> Adenine + 5-Methylthio-D-ribose (R01401, EC 3.2.2.9). Catalysed by adenosylhomocysteine nucleosidase: mtnN (DM80_213).
- 5'-Methylthioadenosine => S-Methyl-5-thio-D-ribose 1-phosphate. 5'-Methylthioadenosine + Orthophosphate <=> Adenine + S-Methyl-5-thio-D-ribose 1-phosphate (R01402, EC 2.4.2.28). Catalysed by purine-nucleoside/S-methyl-5'-thioadenosine phosphorylase / adenosine deaminase: DM80_3235.
- 4-Methylthio-2-oxobutanoic acid => L-Methionine. 4-Methylthio-2-oxobutanoic acid + L-Glutamate <=> L-Methionine + 2-Oxoglutarate (R07396, EC 2.6.1.57). Catalysed by aromatic-amino-acid transaminase: tyrB (DM80_3442), DM80_2760.
- S-Adenosyl-L-homocysteine => S-Ribosyl-L-homocysteine. S-Adenosyl-L-homocysteine + H2O <=> S-Ribosyl-L-homocysteine + Adenine (R00194, EC 3.2.2.9). Catalysed by adenosylhomocysteine nucleosidase: mtnN.
- Methanethiol => L-Methionine. O-Acetyl-L-homoserine + Methanethiol <=> L-Methionine + Acetate (R00651, EC 2.5.1.49). Catalysed by O-acetylhomoserine (thiol)-lyase: DM80_4208.
- S-Adenosyl-L-methionine => N-Acyl-L-homoserine lactone + 5'-Methylthioadenosine. Acyl-[acyl-carrier protein] + S-Adenosyl-L-methionine <=> Acyl-carrier protein + 5'-Methylthioadenosine + N-Acyl-L-homoserine lactone (R08940, EC 2.3.1.184). Catalysed by acyl homoserine lactone synthase: lasI (DM80_4757); acyl homoserine lactone synthase: DM80_5277.
- L-Homoserine => O-Acetyl-L-homoserine. Acetyl-CoA + L-Homoserine <=> CoA + O-Acetyl-L-homoserine (R01776, EC 2.3.1.31). Catalysed by homoserine O-acetyltransferase/O-succinyltransferase: metX.
- O-Acetyl-L-homoserine => L-Homocysteine. O-Acetyl-L-homoserine + Hydrogen sulfide <=> L-Homocysteine + Acetate (R01287, EC 2.5.1.49). Catalysed by O-acetylhomoserine (thiol)-lyase: DM80_4208.
- O-Acetyl-L-homoserine => L-Homocysteine. O-Acetyl-L-homoserine + Thiosulfate + Thioredoxin + H+ <=> L-Homocysteine + Sulfite + Thioredoxin disulfide + Acetate (R02026). Catalysed by O-acetylhomoserine (thiol)-lyase: DM80_4208.
- 2-Oxobutanoate <=> (S)-2-Aminobutanoate. (S)-2-Aminobutanoate + 2-Oxoglutarate <=> 2-Oxobutanoate + L-Glutamate (R10991, EC 2.6.1.42). Catalysed by branched-chain amino acid aminotransferase: ilvE (DM80_2335).
- (S)-2-Aminobutanoate => gamma-L-Glutamyl-L-2-aminobutyrate. ATP + L-Glutamate + (S)-2-Aminobutanoate <=> ADP + Orthophosphate + gamma-L-Glutamyl-L-2-aminobutyrate (R10993, EC 6.3.2.2). Catalysed by glutamate---cysteine ligase: gshA (DM80_2053), gshA (DM80_1711).
- gamma-L-Glutamyl-L-2-aminobutyrate => Ophthalmate. ATP + gamma-L-Glutamyl-L-2-aminobutyrate + Glycine <=> ADP + Orthophosphate + Ophthalmate (R10994, EC 6.3.2.3). Catalysed by glutathione synthase: gshB (DM80_2054).
- O-Succinyl-L-homoserine => L-Homocysteine. O-Succinyl-L-homoserine + Hydrogen sulfide <=> L-Homocysteine + Succinate (R01288, EC 2.5.1.-). Catalysed by O-succinylhomoserine sulfhydrylase: metZ (DM80_3817).
- L-Cysteine <=> Pyruvate. L-Cysteine + H2O <=> Hydrogen sulfide + Pyruvate + Ammonia (R00782, EC 4.4.1.13). Catalysed by cysteine-S-conjugate beta-lyase: metC.
- Mercaptopyruvate => Pyruvate. Mercaptopyruvate + Thioredoxin <=> Hydrogen sulfide + Pyruvate + Thioredoxin disulfide (R03105, EC 2.8.1.2). Catalysed by thiosulfate/3-mercaptopyruvate sulfurtransferase: DM80_4040.
- L-Cysteine <=> D-Cysteine (R00903, EC 5.1.1.10). Catalysed by amino-acid racemase: DM80_2824.
- L-Cystine => Thiocysteine. L-Cystine + H2O <=> Pyruvate + Ammonia + Thiocysteine (R02408, EC 4.4.1.13). Catalysed by cysteine-S-conjugate beta-lyase: metC.
- L-Serine => Dehydroalanine. L-Serine <=> Dehydroalanine + H2O (R00590, EC 4.3.1.17). Catalysed by L-serine dehydratase: DM80_1553, DM80_4894.
- O-Phospho-L-serine <=> 3-Phosphonooxypyruvate. O-Phospho-L-serine + 2-Oxoglutarate <=> 3-Phosphonooxypyruvate + L-Glutamate (R04173, EC 2.6.1.52). Catalysed by phosphoserine aminotransferase: serC (DM80_601).
- 3-Phosphonooxypyruvate <=> 3-Phospho-D-glycerate. 3-Phospho-D-glycerate + NAD+ <=> 3-Phosphonooxypyruvate + NADH + H+ (R01513, EC 1.1.1.95). Catalysed by D-3-phosphoglycerate dehydrogenase / 2-oxoglutarate reductase: DM80_1776, DM80_5436, DM80_3904.
- O-Phospho-L-serine => L-Cysteine. O-Phospho-L-serine + Hydrogen sulfide <=> L-Cysteine + Orthophosphate (R07274, EC 2.5.1.47). Catalysed by cysteine synthase: cysK.
- 1-Aminocyclopropane-1-carboxylate => 2-Oxobutanoate. 1-Aminocyclopropane-1-carboxylate + H2O <=> 2-Oxobutanoate + Ammonia (R00997, EC 3.5.99.7). Catalysed by 1-aminocyclopropane-1-carboxylate deaminase: DM80_4428.
- O-Acetyl-L-serine => S-Sulfo-L-cysteine. O-Acetyl-L-serine + Thiosulfate <=> S-Sulfo-L-cysteine + Acetate (R03132, EC 2.5.1.144). Catalysed by S-sulfo-L-cysteine synthase (O-acetyl-L-serine-dependent): cysM (DM80_588).
- L-Methionine S-oxide => L-Methionine. L-Methionine + Thioredoxin disulfide + H2O <=> L-Methionine S-oxide + Thioredoxin (R02025, EC 1.8.4.14). Catalysed by L-methionine (R)-S-oxide reductase: DM80_487.
- (2R)-3-Sulfolactate <=> 3-Sulfopyruvate. (2R)-3-Sulfolactate + NAD+ <=> 3-Sulfopyruvate + NADH + H+ (R07136, EC 1.1.1.37). Catalysed by malate dehydrogenase: mdh (DM80_3851).

Compounds on the reference map, across all species:
S-Adenosyl-L-methionine; S-Adenosyl-L-homocysteine; Pyruvate; L-Alanine; L-Aspartate; Glutathione; Sulfate; L-Serine; L-Methionine; Sulfite; L-Cysteine; 2-Oxobutanoate; L-Homocysteine; 5'-Methylthioadenosine; 3-Phospho-D-glycerate; L-Homoserine; Hydrogen sulfide; Methanethiol; L-Aspartate 4-semialdehyde; L-Cystine; L-Cysteate; 3-Sulfino-L-alanine; D-Cysteine; Mercaptopyruvate; O-Acetyl-L-serine; O-Phospho-L-serine; O-Acetyl-L-homoserine; O-Succinyl-L-homoserine; S-Adenosylmethioninamine; 4-Methylthio-2-oxobutanoic acid; 1-Aminocyclopropane-1-carboxylate; L-Homocystine; Thiocysteine; Dehydroalanine; L-Cystathionine; (S)-2-Aminobutanoate; L-Methionine S-oxide; 4-Phospho-L-aspartate; 5-Methylthio-D-ribose; N-Formylmethionine; 3-Phosphonooxypyruvate; S-Inosyl-L-homocysteine; S-Ribosyl-L-homocysteine; S-Methyl-5-thio-D-ribose 1-phosphate; S-Methyl-5-thio-D-ribulose 1-phosphate; Nicotianamine; Aminoacyl-L-methionine; S-Glutathionyl-L-cysteine; 3-Sulfinylpyruvate; 3-Sulfopyruvate; 3-Mercaptolactate; S-Sulfo-L-cysteine; Ethylene; 3-(Methylthio)propanoate; Sulfur dioxide; 1-Deoxy-D-xylulose 5-phosphate; HSO3-; (S)-3-Sulfolactate; (2R)-3-Sulfolactate; 1,2-Dihydroxy-5-(methylthio)pent-1-en-3-one; 2,3-Diketo-5-methylthiopentyl-1-phosphate; 2-Hydroxy-3-keto-5-methylthiopentenyl-1-phosphate; N-Acyl-L-homoserine lactone; 5'-S-Methyl-5'-thioinosine; gamma-L-Glutamyl-L-2-aminobutyrate; Ophthalmate; S-Methyl-1-thio-D-xylulose 5-phosphate

This pathway is Cysteine and methionine metabolism - Burkholderia multivorans DDS 15A-1.
KEGG pathway bmk00270
Class: Metabolism > Amino acid metabolism

Cysteine and methionine are sulfur-containing amino acids. Cysteine is synthesized from serine through different pathways in different organism groups. In bacteria and plants, cysteine is converted from serine (via acetylserine) by transfer of hydrogen sulfide. In animals, methionine-derived homocysteine is used as sulfur source and its condensation product with serine (cystathionine) is converted to cysteine. Cysteine is metabolized to pyruvate in multiple routes. Methionine is an essential amino acid, which animals cannot synthesize. In bacteria and plants, methionine is synthesized from aspartate. S-Adenosylmethionine (SAM), synthesized from methionine and ATP, is a methyl group donor in many important transfer reactions including DNA methylation for regulation of gene expression. SAM may also be used to regenerate methionine in the methionine salvage pathway.

Modules complete in this genome:
- Cysteine biosynthesis, serine => cysteine (M00021)

Related pathways:
- Glycolysis / Gluconeogenesis; Alanine, aspartate and glutamate metabolism; Glycine, serine and threonine metabolism; Valine, leucine and isoleucine biosynthesis; Taurine and hypotaurine metabolism; Glutathione metabolism; Pyruvate metabolism; Propanoate metabolism; Pantothenate and CoA biosynthesis; Terpenoid backbone biosynthesis; Sulfur metabolism
